Pathway: Fatty acid metabolism - Porifericola rhodea
KEGG pathway prho01212
Organism: Porifericola rhodea (Prokaryotes > Bacteria > Bacteroidota > Porifericola)
Genes are placed on KEGG's reference pathway by orthology. The organism may not use every step.
Class: Pathway map

Fatty acid biosynthesis, elongation (module M00083, complete in this genome):
1) Acetyl-[acyl-carrier protein] + Malonyl-[acyl-carrier protein] => Acetoacetyl-[acp]. Acetyl-[acyl-carrier protein] + Malonyl-[acyl-carrier protein] <=> Acetoacetyl-[acp] + CO2 + Acyl-carrier protein (R04355, EC 2.3.1.179). Catalysed by 3-oxoacyl-[acyl-carrier-protein] synthase II: fabF (PZB74_15800).
2) Acetoacetyl-[acp] => (3R)-3-Hydroxybutanoyl-[acyl-carrier protein]. (3R)-3-Hydroxybutanoyl-[acyl-carrier protein] + NADP+ <=> Acetoacetyl-[acp] + NADPH + H+ (R04533, EC 1.1.1.100). Catalysed by 3-oxoacyl-[acyl-carrier protein] reductase: fabG (PZB74_04345), PZB74_07785, PZB74_08515, PZB74_15670.
3) (3R)-3-Hydroxybutanoyl-[acyl-carrier protein] => But-2-enoyl-[acyl-carrier protein]. (3R)-3-Hydroxybutanoyl-[acyl-carrier protein] <=> But-2-enoyl-[acyl-carrier protein] + H2O (R04428, EC 4.2.1.59). Catalysed by UDP-3-O-[3-hydroxymyristoyl] N-acetylglucosamine deacetylase / 3-hydroxyacyl-[acyl-carrier-protein] dehydratase: PZB74_05415.
4) But-2-enoyl-[acyl-carrier protein] => Butyryl-[acp]. Butyryl-[acp] + NAD+ <=> But-2-enoyl-[acyl-carrier protein] + NADH + H+ (R04429, EC 1.3.1.9). Catalysed by enoyl-[acyl-carrier protein] reductase I: PZB74_04845. Alternatively: Butyryl-[acp] + NADP+ <=> But-2-enoyl-[acyl-carrier protein] + NADPH + H+ (R04430, EC 1.3.1.10). Catalysed by enoyl-[acyl-carrier protein] reductase I: PZB74_04845.
5) Butyryl-[acp] + Malonyl-[acyl-carrier protein] => 3-Oxohexanoyl-[acp]. Butyryl-[acp] + Malonyl-[acyl-carrier protein] <=> 3-Oxohexanoyl-[acp] + CO2 + Acyl-carrier protein (R04952, EC 2.3.1.179). Catalysed by 3-oxoacyl-[acyl-carrier-protein] synthase II: fabF.
6) 3-Oxohexanoyl-[acp] => (3R)-3-Hydroxyhexanoyl-[acyl-carrier protein]. (3R)-3-Hydroxyhexanoyl-[acyl-carrier protein] + NADP+ <=> 3-Oxohexanoyl-[acp] + NADPH + H+ (R04953, EC 1.1.1.100). Catalysed by 3-oxoacyl-[acyl-carrier protein] reductase: fabG, PZB74_07785, PZB74_08515, PZB74_15670.
7) (3R)-3-Hydroxyhexanoyl-[acyl-carrier protein] => trans-Hex-2-enoyl-[acp]. (3R)-3-Hydroxyhexanoyl-[acyl-carrier protein] <=> trans-Hex-2-enoyl-[acp] + H2O (R04954, EC 4.2.1.59). Catalysed by UDP-3-O-[3-hydroxymyristoyl] N-acetylglucosamine deacetylase / 3-hydroxyacyl-[acyl-carrier-protein] dehydratase: PZB74_05415.
8) trans-Hex-2-enoyl-[acp] => Hexanoyl-[acp]. Hexanoyl-[acp] + NAD+ <=> trans-Hex-2-enoyl-[acp] + NADH + H+ (R04955, EC 1.3.1.9). Catalysed by enoyl-[acyl-carrier protein] reductase I: PZB74_04845. Alternatively: Hexanoyl-[acp] + NADP+ <=> trans-Hex-2-enoyl-[acp] + NADPH + H+ (R04956, EC 1.3.1.10). Catalysed by enoyl-[acyl-carrier protein] reductase I: PZB74_04845.
9) Hexanoyl-[acp] + Malonyl-[acyl-carrier protein] => 3-Oxooctanoyl-[acp]. Hexanoyl-[acp] + Malonyl-[acyl-carrier protein] <=> 3-Oxooctanoyl-[acp] + CO2 + Acyl-carrier protein (R04957, EC 2.3.1.179). Catalysed by 3-oxoacyl-[acyl-carrier-protein] synthase II: fabF.
10) 3-Oxooctanoyl-[acp] => (3R)-3-Hydroxyoctanoyl-[acyl-carrier protein]. (3R)-3-Hydroxyoctanoyl-[acyl-carrier protein] + NADP+ <=> 3-Oxooctanoyl-[acp] + NADPH + H+ (R04536, EC 1.1.1.100). Catalysed by 3-oxoacyl-[acyl-carrier protein] reductase: fabG, PZB74_07785, PZB74_08515, PZB74_15670.
11) (3R)-3-Hydroxyoctanoyl-[acyl-carrier protein] => trans-Oct-2-enoyl-[acp]. (3R)-3-Hydroxyoctanoyl-[acyl-carrier protein] <=> trans-Oct-2-enoyl-[acp] + H2O (R04537, EC 4.2.1.59). Catalysed by UDP-3-O-[3-hydroxymyristoyl] N-acetylglucosamine deacetylase / 3-hydroxyacyl-[acyl-carrier-protein] dehydratase: PZB74_05415.
12) trans-Oct-2-enoyl-[acp] => Octanoyl-[acp]. Octanoyl-[acp] + NAD+ <=> trans-Oct-2-enoyl-[acp] + NADH + H+ (R04958, EC 1.3.1.9). Catalysed by enoyl-[acyl-carrier protein] reductase I: PZB74_04845. Alternatively: Octanoyl-[acp] + NADP+ <=> trans-Oct-2-enoyl-[acp] + NADPH + H+ (R04959, EC 1.3.1.10). Catalysed by enoyl-[acyl-carrier protein] reductase I: PZB74_04845.
13) Octanoyl-[acp] + Malonyl-[acyl-carrier protein] => 3-Oxodecanoyl-[acp]. Octanoyl-[acp] + Malonyl-[acyl-carrier protein] <=> 3-Oxodecanoyl-[acp] + CO2 + Acyl-carrier protein (R04960, EC 2.3.1.179). Catalysed by 3-oxoacyl-[acyl-carrier-protein] synthase II: fabF.
14) 3-Oxodecanoyl-[acp] => (3R)-3-Hydroxydecanoyl-[acyl-carrier protein]. (3R)-3-Hydroxydecanoyl-[acyl-carrier protein] + NADP+ <=> 3-Oxodecanoyl-[acp] + NADPH (R04534, EC 1.1.1.100). Catalysed by 3-oxoacyl-[acyl-carrier protein] reductase: fabG, PZB74_07785, PZB74_08515, PZB74_15670.
15) (3R)-3-Hydroxydecanoyl-[acyl-carrier protein] => trans-Dec-2-enoyl-[acp]. (3R)-3-Hydroxydecanoyl-[acyl-carrier protein] <=> trans-Dec-2-enoyl-[acp] + H2O (R04535, EC 4.2.1.59). Catalysed by UDP-3-O-[3-hydroxymyristoyl] N-acetylglucosamine deacetylase / 3-hydroxyacyl-[acyl-carrier-protein] dehydratase: PZB74_05415.
16) trans-Dec-2-enoyl-[acp] => Decanoyl-[acp]. Decanoyl-[acp] + NAD+ <=> trans-Dec-2-enoyl-[acp] + NADH + H+ (R04961, EC 1.3.1.9). Catalysed by enoyl-[acyl-carrier protein] reductase I: PZB74_04845. Alternatively: Decanoyl-[acp] + NADP+ <=> trans-Dec-2-enoyl-[acp] + NADPH + H+ (R04962, EC 1.3.1.10). Catalysed by enoyl-[acyl-carrier protein] reductase I: PZB74_04845.
17) Decanoyl-[acp] + Malonyl-[acyl-carrier protein] => 3-Oxododecanoyl-[acp]. Decanoyl-[acp] + Malonyl-[acyl-carrier protein] <=> 3-Oxododecanoyl-[acp] + CO2 + Acyl-carrier protein (R04963, EC 2.3.1.179). Catalysed by 3-oxoacyl-[acyl-carrier-protein] synthase II: fabF.
18) 3-Oxododecanoyl-[acp] => (3R)-3-Hydroxydodecanoyl-[acyl-carrier protein]. (3R)-3-Hydroxydodecanoyl-[acyl-carrier protein] + NADP+ <=> 3-Oxododecanoyl-[acp] + NADPH + H+ (R04964, EC 1.1.1.100). Catalysed by 3-oxoacyl-[acyl-carrier protein] reductase: fabG, PZB74_07785, PZB74_08515, PZB74_15670.
19) (3R)-3-Hydroxydodecanoyl-[acyl-carrier protein] => trans-Dodec-2-enoyl-[acp]. (3R)-3-Hydroxydodecanoyl-[acyl-carrier protein] <=> trans-Dodec-2-enoyl-[acp] + H2O (R04965, EC 4.2.1.59). Catalysed by UDP-3-O-[3-hydroxymyristoyl] N-acetylglucosamine deacetylase / 3-hydroxyacyl-[acyl-carrier-protein] dehydratase: PZB74_05415.
20) trans-Dodec-2-enoyl-[acp] => Dodecanoyl-[acyl-carrier protein]. Dodecanoyl-[acyl-carrier protein] + NAD+ <=> trans-Dodec-2-enoyl-[acp] + NADH + H+ (R04724, EC 1.3.1.9). Catalysed by enoyl-[acyl-carrier protein] reductase I: PZB74_04845. Alternatively: Dodecanoyl-[acyl-carrier protein] + NADP+ <=> trans-Dodec-2-enoyl-[acp] + NADPH + H+ (R04725, EC 1.3.1.10). Catalysed by enoyl-[acyl-carrier protein] reductase I: PZB74_04845.
21) Dodecanoyl-[acyl-carrier protein] + Malonyl-[acyl-carrier protein] => 3-Oxotetradecanoyl-[acp]. Dodecanoyl-[acyl-carrier protein] + Malonyl-[acyl-carrier protein] <=> 3-Oxotetradecanoyl-[acp] + CO2 + Acyl-carrier protein (R04726, EC 2.3.1.179). Catalysed by 3-oxoacyl-[acyl-carrier-protein] synthase II: fabF.
22) 3-Oxotetradecanoyl-[acp] => (3R)-3-Hydroxytetradecanoyl-[acyl-carrier protein]. (3R)-3-Hydroxytetradecanoyl-[acyl-carrier protein] + NADP+ <=> 3-Oxotetradecanoyl-[acp] + NADPH + H+ (R04566, EC 1.1.1.100). Catalysed by 3-oxoacyl-[acyl-carrier protein] reductase: fabG, PZB74_07785, PZB74_08515, PZB74_15670.
23) (3R)-3-Hydroxytetradecanoyl-[acyl-carrier protein] => trans-Tetradec-2-enoyl-[acp]. (3R)-3-Hydroxytetradecanoyl-[acyl-carrier protein] <=> trans-Tetradec-2-enoyl-[acp] + H2O (R04568, EC 4.2.1.59). Catalysed by UDP-3-O-[3-hydroxymyristoyl] N-acetylglucosamine deacetylase / 3-hydroxyacyl-[acyl-carrier-protein] dehydratase: PZB74_05415.
24) trans-Tetradec-2-enoyl-[acp] => Tetradecanoyl-[acp]. Tetradecanoyl-[acp] + NAD+ <=> trans-Tetradec-2-enoyl-[acp] + NADH + H+ (R04966, EC 1.3.1.9). Catalysed by enoyl-[acyl-carrier protein] reductase I: PZB74_04845. Alternatively: Tetradecanoyl-[acp] + NADP+ <=> trans-Tetradec-2-enoyl-[acp] + NADPH + H+ (R04967, EC 1.3.1.10). Catalysed by enoyl-[acyl-carrier protein] reductase I: PZB74_04845.
25) Tetradecanoyl-[acp] + Malonyl-[acyl-carrier protein] => 3-Oxohexadecanoyl-[acp]. Tetradecanoyl-[acp] + Malonyl-[acyl-carrier protein] <=> 3-Oxohexadecanoyl-[acp] + CO2 + Acyl-carrier protein (R04968, EC 2.3.1.179). Catalysed by 3-oxoacyl-[acyl-carrier-protein] synthase II: fabF.
26) 3-Oxohexadecanoyl-[acp] => (3R)-3-Hydroxypalmitoyl-[acyl-carrier protein]. (3R)-3-Hydroxypalmitoyl-[acyl-carrier protein] + NADP+ <=> 3-Oxohexadecanoyl-[acp] + NADPH + H+ (R04543, EC 1.1.1.100). Catalysed by 3-oxoacyl-[acyl-carrier protein] reductase: fabG, PZB74_07785, PZB74_08515, PZB74_15670.
27) (3R)-3-Hydroxypalmitoyl-[acyl-carrier protein] => trans-Hexadec-2-enoyl-[acp]. (3R)-3-Hydroxypalmitoyl-[acyl-carrier protein] <=> trans-Hexadec-2-enoyl-[acp] + H2O (R04544, EC 4.2.1.59). Catalysed by UDP-3-O-[3-hydroxymyristoyl] N-acetylglucosamine deacetylase / 3-hydroxyacyl-[acyl-carrier-protein] dehydratase: PZB74_05415.
28) trans-Hexadec-2-enoyl-[acp] => Hexadecanoyl-[acp]. Hexadecanoyl-[acp] + NAD+ <=> trans-Hexadec-2-enoyl-[acp] + NADH + H+ (R04969, EC 1.3.1.9). Catalysed by enoyl-[acyl-carrier protein] reductase I: PZB74_04845. Alternatively: Hexadecanoyl-[acp] + NADP+ <=> trans-Hexadec-2-enoyl-[acp] + NADPH + H+ (R04970, EC 1.3.1.10). Catalysed by enoyl-[acyl-carrier protein] reductase I: PZB74_04845.

Fatty acid biosynthesis, initiation (module M00082, complete in this genome):
1) Acetyl-CoA => Malonyl-CoA. ATP + Acetyl-CoA + HCO3- <=> ADP + Orthophosphate + Malonyl-CoA (R00742, EC 6.4.1.2). Catalysed by acetyl-CoA carboxylase, biotin carboxylase subunit: accC (PZB74_03575), accC (PZB74_06190); acetyl-CoA carboxylase carboxyl transferase subunit alpha: PZB74_20535; acetyl-CoA carboxylase carboxyl transferase subunit beta: accD (PZB74_02930); acetyl-CoA carboxylase biotin carboxyl carrier protein: accB (PZB74_06195); acetyl-CoA/propionyl-CoA/long-chain acyl-CoA carboxylase, biotin carboxylase, biotin carboxyl carrier protein: PZB74_16375.
2) Malonyl-CoA => Malonyl-[acyl-carrier protein]. Malonyl-CoA + Acyl-carrier protein <=> CoA + Malonyl-[acyl-carrier protein] (R01626, EC 2.3.1.39). Catalysed by [acyl-carrier-protein] S-malonyltransferase: fabD (PZB74_19520).
3) From the substrate of step 1: Acetyl-CoA => Acetyl-[acyl-carrier protein]. Reaction R01624. No gene is listed for this step.
4) Acetyl-[acyl-carrier protein] + Malonyl-[acyl-carrier protein] => Acetoacetyl-[acp]. Reaction R04355 (fabF), as in step 1 of module M00083.
* Alternative to steps 3-4: Acetyl-CoA + Malonyl-[acyl-carrier protein] => Acetoacetyl-[acp]. Acetyl-CoA + Malonyl-[acyl-carrier protein] <=> Acetoacetyl-[acp] + CoA + CO2 (R10707, EC 2.3.1.180). Catalysed by 3-oxoacyl-[acyl-carrier-protein] synthase III: PZB74_01735, PZB74_06205, PZB74_15690.

beta-Oxidation (module M00087, partly present):
1) Palmitoyl-CoA => trans-Hexadec-2-enoyl-CoA. Palmitoyl-CoA + FAD <=> trans-Hexadec-2-enoyl-CoA + FADH2 (R01279, EC 1.3.8.7). Catalysed by acyl-CoA dehydrogenase: PZB74_16370.
2) trans-Hexadec-2-enoyl-CoA <=> (S)-3-Hydroxyhexadecanoyl-CoA. Reaction R04738. No gene is listed for this step.
3) (S)-3-Hydroxyhexadecanoyl-CoA <=> 3-Oxopalmitoyl-CoA. (S)-3-Hydroxyhexadecanoyl-CoA + NAD+ <=> 3-Oxopalmitoyl-CoA + NADH + H+ (R04737, EC 1.1.1.35). Catalysed by 3-hydroxyacyl-CoA dehydrogenase: PZB74_06140.
4) 3-Oxopalmitoyl-CoA <=> Tetradecanoyl-CoA + Acetyl-CoA. Tetradecanoyl-CoA + Acetyl-CoA <=> CoA + 3-Oxopalmitoyl-CoA (R03991, EC 2.3.1.16). Catalysed by acetyl-CoA acyltransferase: PZB74_07440.
5) Tetradecanoyl-CoA => trans-Tetradec-2-enoyl-CoA. Tetradecanoyl-CoA + FAD <=> trans-Tetradec-2-enoyl-CoA + FADH2 (R03990, EC 1.3.8.7). Catalysed by acyl-CoA dehydrogenase: PZB74_16370.
6) trans-Tetradec-2-enoyl-CoA <=> (S)-3-Hydroxytetradecanoyl-CoA. Reaction R04740. No gene is listed for this step.
7) (S)-3-Hydroxytetradecanoyl-CoA <=> 3-Oxotetradecanoyl-CoA. (S)-3-Hydroxytetradecanoyl-CoA + NAD+ <=> 3-Oxotetradecanoyl-CoA + NADH (R04739, EC 1.1.1.35). Catalysed by 3-hydroxyacyl-CoA dehydrogenase: PZB74_06140.
8) 3-Oxotetradecanoyl-CoA <=> Lauroyl-CoA + Acetyl-CoA. Lauroyl-CoA + Acetyl-CoA <=> CoA + 3-Oxotetradecanoyl-CoA (R03858, EC 2.3.1.16). Catalysed by acetyl-CoA acyltransferase: PZB74_07440.
9) Lauroyl-CoA => 2-trans-Dodecenoyl-CoA. Lauroyl-CoA + FAD <=> 2-trans-Dodecenoyl-CoA + FADH2 (R03857, EC 1.3.8.7). Catalysed by acyl-CoA dehydrogenase: PZB74_16370.
10) 2-trans-Dodecenoyl-CoA <=> (S)-3-Hydroxydodecanoyl-CoA. Reaction R04170. No gene is listed for this step.
11) (S)-3-Hydroxydodecanoyl-CoA <=> 3-Oxododecanoyl-CoA. (S)-3-Hydroxydodecanoyl-CoA + NAD+ <=> 3-Oxododecanoyl-CoA + NADH + H+ (R04741, EC 1.1.1.35). Catalysed by 3-hydroxyacyl-CoA dehydrogenase: PZB74_06140.
12) 3-Oxododecanoyl-CoA <=> Decanoyl-CoA + Acetyl-CoA. Decanoyl-CoA + Acetyl-CoA <=> CoA + 3-Oxododecanoyl-CoA (R04742, EC 2.3.1.16). Catalysed by acetyl-CoA acyltransferase: PZB74_07440.
13) Decanoyl-CoA => trans-Dec-2-enoyl-CoA. Decanoyl-CoA + FAD <=> trans-Dec-2-enoyl-CoA + FADH2 (R04754, EC 1.3.8.7). Catalysed by acyl-CoA dehydrogenase: PZB74_16370.
14) trans-Dec-2-enoyl-CoA <=> (S)-Hydroxydecanoyl-CoA. Reaction R04744. No gene is listed for this step.
15) (S)-Hydroxydecanoyl-CoA <=> 3-Oxodecanoyl-CoA. (S)-Hydroxydecanoyl-CoA + NAD+ <=> 3-Oxodecanoyl-CoA + NADH + H+ (R04743, EC 1.1.1.35). Catalysed by 3-hydroxyacyl-CoA dehydrogenase: PZB74_06140.
16) 3-Oxodecanoyl-CoA <=> Octanoyl-CoA + Acetyl-CoA. Octanoyl-CoA + Acetyl-CoA <=> CoA + 3-Oxodecanoyl-CoA (R03778, EC 2.3.1.16). Catalysed by acetyl-CoA acyltransferase: PZB74_07440.
17) Octanoyl-CoA => trans-Oct-2-enoyl-CoA. Octanoyl-CoA + FAD <=> trans-Oct-2-enoyl-CoA + FADH2 (R03777, EC 1.3.8.7). Catalysed by acyl-CoA dehydrogenase: PZB74_16370.
18) trans-Oct-2-enoyl-CoA <=> (S)-3-Hydroxyoctanoyl-CoA. Reaction R04746. No gene is listed for this step.
19) (S)-3-Hydroxyoctanoyl-CoA <=> 3-Oxooctanoyl-CoA. (S)-3-Hydroxyoctanoyl-CoA + NAD+ <=> 3-Oxooctanoyl-CoA + NADH + H+ (R04745, EC 1.1.1.35). Catalysed by 3-hydroxyacyl-CoA dehydrogenase: PZB74_06140.
20) 3-Oxooctanoyl-CoA <=> Hexanoyl-CoA + Acetyl-CoA. Hexanoyl-CoA + Acetyl-CoA <=> CoA + 3-Oxooctanoyl-CoA (R04747, EC 2.3.1.16). Catalysed by acetyl-CoA acyltransferase: PZB74_07440.
21) Hexanoyl-CoA => trans-Hex-2-enoyl-CoA. Hexanoyl-CoA + FAD <=> trans-Hex-2-enoyl-CoA + FADH2 (R04751, EC 1.3.8.7). Catalysed by acyl-CoA dehydrogenase: PZB74_16370.
22) trans-Hex-2-enoyl-CoA <=> (S)-Hydroxyhexanoyl-CoA. Reaction R04749. No gene is listed for this step.
23) (S)-Hydroxyhexanoyl-CoA <=> 3-Oxohexanoyl-CoA. (S)-Hydroxyhexanoyl-CoA + NAD+ <=> 3-Oxohexanoyl-CoA + NADH + H+ (R04748, EC 1.1.1.35). Catalysed by 3-hydroxyacyl-CoA dehydrogenase: PZB74_06140.
24) 3-Oxohexanoyl-CoA <=> Butanoyl-CoA + Acetyl-CoA. Acetyl-CoA + Butanoyl-CoA <=> CoA + 3-Oxohexanoyl-CoA (R01177, EC 2.3.1.16, 2.3.1.9). Catalysed by acetyl-CoA C-acetyltransferase: PZB74_04055; acetyl-CoA acyltransferase: PZB74_07440.
25) Butanoyl-CoA <=> Crotonoyl-CoA. Butanoyl-CoA + FAD <=> FADH2 + Crotonoyl-CoA (R01175, EC 1.3.8.7). Catalysed by acyl-CoA dehydrogenase: PZB74_16370.
26) Crotonoyl-CoA <=> (S)-3-Hydroxybutanoyl-CoA. Reaction R03026. No gene is listed for this step.
27) (S)-3-Hydroxybutanoyl-CoA <=> Acetoacetyl-CoA. (S)-3-Hydroxybutanoyl-CoA + NAD+ <=> Acetoacetyl-CoA + NADH + H+ (R01975, EC 1.1.1.35). Catalysed by 3-hydroxyacyl-CoA dehydrogenase: PZB74_06140.
28) Acetoacetyl-CoA <=> Acetyl-CoA. 2 Acetyl-CoA <=> CoA + Acetoacetyl-CoA (R00238, EC 2.3.1.16, 2.3.1.9). Catalysed by acetyl-CoA C-acetyltransferase: PZB74_04055; acetyl-CoA acyltransferase: PZB74_07440.

Further reactions:
* Hexadecanoic acid => Palmitoyl-CoA. ATP + Hexadecanoic acid + CoA <=> AMP + Palmitoyl-CoA + Diphosphate (R01280, EC 6.2.1.3). Catalysed by long-chain-fatty-acid---CoA ligase: PZB74_00305, PZB74_13120.
* Hexadecanoyl-[acp] => 3-Oxostearoyl-[acp]. Hexadecanoyl-[acp] + Malonyl-[acyl-carrier protein] <=> 3-Oxostearoyl-[acp] + Acyl-carrier protein + CO2 (R07762, EC 2.3.1.179). Catalysed by 3-oxoacyl-[acyl-carrier-protein] synthase II: fabF.
* 3-Oxostearoyl-[acp] => (3R)-3-Hydroxyoctadecanoyl-[acyl-carrier protein]. 3-Oxostearoyl-[acp] + NADPH + H+ <=> (3R)-3-Hydroxyoctadecanoyl-[acyl-carrier protein] + NADP+ (R07763, EC 1.1.1.100). Catalysed by 3-oxoacyl-[acyl-carrier protein] reductase: fabG, PZB74_07785, PZB74_08515, PZB74_15670.
* (2E)-Octadecenoyl-[acp] => Octadecanoyl-[acyl-carrier protein]. (2E)-Octadecenoyl-[acp] + NADH + H+ <=> Octadecanoyl-[acyl-carrier protein] + NAD+ (R07765, EC 1.3.1.9). Catalysed by enoyl-[acyl-carrier protein] reductase I: PZB74_04845.
* Links Stearoyl-CoA and Oleoyl-CoA. Stearoyl-CoA + 2 Ferrocytochrome b5 + Oxygen + 2 H+ <=> Oleoyl-CoA + 2 Ferricytochrome b5 + 2 H2O (R02222, EC 1.14.19.1). Catalysed by stearoyl-CoA desaturase (Delta-9 desaturase): PZB74_03210, PZB74_04460.

Modules complete in this genome:
* beta-Oxidation, acyl-CoA synthesis (M00086)
* Fatty acid biosynthesis, initiation (M00082)
* Fatty acid biosynthesis, elongation (M00083)
